Cardiolipin Biosynthesis CL(18:0/22:5(4Z,7Z,10Z,13Z,16Z)/18:0/22:5(7Z,10Z,13Z,16Z,19Z)) (SMP0078486, PW079502)

Organism: Bos taurus
Category: Metabolic

Summary:
Cardiolipin (CL) is an important component of the inner mitochondrial membrane where it constitutes about 20% of the total lipid composition. It is essential for the optimal function of numerous enzymes that are involved in mitochondrial energy metabolism. (Wikipedia) Cardiolipin biosynthesis occurs mainly in the mitochondria, but there also exists an alternative synthesis route for CDP-diacylglycerol that takes place in the endoplasmic reticulum. This second route may supplement this pathway. All membrane-localized enzymes are coloured dark green in the image. First, dihydroxyacetone phosphate (or glycerone phosphate) from glycolysis is used by the cytosolic enzyme glycerol-3-phosphate dehydrogenase [NAD(+)] to synthesize sn-glycerol 3-phosphate. Second, the mitochondrial outer membrane enzyme glycerol-3-phosphate acyltransferase esterifies an acyl-group to the sn-1 position of sn-glycerol 3-phosphate to form 1-acyl-sn-glycerol 3-phosphate (lysophosphatidic acid or LPA). Third, the enzyme 1-acyl-sn-glycerol-3-phosphate acyltransferase converts LPA into phosphatidic acid (PA or 1,2-diacyl-sn-glycerol 3-phosphate) by esterifying an acyl-group to the sn-2 position of the glycerol backbone. PA is then transferred to the inner mitochondrial membrane to continue cardiolipin synthesis. Fourth, magnesium-dependent phosphatidate cytidylyltransferase catalyzes the conversion of PA into CDP-diacylglycerol. Fifth, CDP-diacylglycerol--glycerol-3-phosphate 3-phosphatidyltransferase synthesizes phosphatidylglycerophosphate (PGP). Sixth, phosphatidylglycerophosphatase and protein-tyrosine phosphatase dephosphorylates PGP to form phosphatidylglycerol (PG). Last, cardiolipin synthase catalyzes the synthesis of cardiolipin by transferring a phosphatidyl group from a second CDP-diacylglycerol to PG. It requires a divalent metal cation cofactor.

Proteins:
Glycerol-3-phosphate dehydrogenase [NAD(+)], cytoplasmic (GPD1, Q5EA88); Phosphatidate cytidylyltransferase 2 (CDS2, A0JNC1); Dihydroxyacetone phosphate acyltransferase (GNPAT, A4IF87); CDP-diacylglycerol--glycerol-3-phosphate 3-phosphatidyltransferase, mitochondrial (PGS1, Q2KJ28); CRLS1 protein (CRLS1, A5PJS7); Protein tyrosine phosphatase, mitochondrial 1 (PTPMT1, Q2NKZ7); 1-acyl-sn-glycerol-3-phosphate acyltransferase delta (AGPAT4, Q5E9R2)

Metabolites:
CDP-DG(18:0/22:5(4Z,7Z,10Z,13Z,16Z)); CDP-DG(18:0/22:5(7Z,10Z,13Z,16Z,19Z)); CL(18:0/22:5(4Z,7Z,10Z,13Z,16Z)/18:0/22:5(7Z,10Z,13Z,16Z,19Z)); Coenzyme A; Cytidine monophosphate; Cytidine triphosphate; Dihydroxyacetone phosphate; Glycerol 3-phosphate; Hydrogen Ion; LPA(18:0/0:0); NAD; NADH; Osbondoyl-CoA; PA(18:0/22:5(4Z,7Z,10Z,13Z,16Z)); PG(18:0/22:5(4Z,7Z,10Z,13Z,16Z)); PGP(18:0/22:5(4Z,7Z,10Z,13Z,16Z)); Phosphate; Pyrophosphate; Stearoyl-CoA; Water

Reactions and transport:
1. NADH + Dihydroxyacetone phosphate + Hydrogen Ion => NAD + Glycerol 3-phosphate; catalysed by Glycerol-3-phosphate dehydrogenase [NAD(+)], cytoplasmic (GPD1)
2. Stearoyl-CoA + Glycerol 3-phosphate => Coenzyme A + LPA(18:0/0:0); catalysed by Dihydroxyacetone phosphate acyltransferase (GNPAT)
3. Osbondoyl-CoA + LPA(18:0/0:0) => Coenzyme A + PA(18:0/22:5(4Z,7Z,10Z,13Z,16Z)); catalysed by 1-acyl-sn-glycerol-3-phosphate acyltransferase delta (AGPAT4)
4. Transport: PA(18:0/22:5(4Z,7Z,10Z,13Z,16Z)) [Mitochondrial Outer Membrane] => PA(18:0/22:5(4Z,7Z,10Z,13Z,16Z)) [Mitochondrial Inner Membrane]
5. Cytidine triphosphate + PA(18:0/22:5(4Z,7Z,10Z,13Z,16Z)) => CDP-DG(18:0/22:5(4Z,7Z,10Z,13Z,16Z)) + Pyrophosphate; catalysed by Phosphatidate cytidylyltransferase 2 (CDS2); EC 2.7.7.41
6. CDP-DG(18:0/22:5(4Z,7Z,10Z,13Z,16Z)) + Glycerol 3-phosphate => Cytidine monophosphate + PGP(18:0/22:5(4Z,7Z,10Z,13Z,16Z)); catalysed by CDP-diacylglycerol--glycerol-3-phosphate 3-phosphatidyltransferase, mitochondrial (PGS1); EC 2.7.8.5
7. Water + PGP(18:0/22:5(4Z,7Z,10Z,13Z,16Z)) => PG(18:0/22:5(4Z,7Z,10Z,13Z,16Z)) + Phosphate; catalysed by Protein tyrosine phosphatase, mitochondrial 1 (PTPMT1)
8. CDP-DG(18:0/22:5(7Z,10Z,13Z,16Z,19Z)) + PG(18:0/22:5(4Z,7Z,10Z,13Z,16Z)) => Cytidine monophosphate + CL(18:0/22:5(4Z,7Z,10Z,13Z,16Z)/18:0/22:5(7Z,10Z,13Z,16Z,19Z)); catalysed by CRLS1 protein (CRLS1)

Linked pathways:
Glycolysis via Dihydroxyacetone phosphate